Lysine degradation in Anaerococcus prevotii
Subsystem of 33034.0 (lanl/friendlyNets), a genome-scale metabolic model of Anaerococcus prevotii. It holds 3 reactions and 2 genes.
The model file names no subsystems; reactions are grouped by the subsystem or pathway that their identifiers have in BiGG, VMH, KEGG or MetaCyc, so a group may be only a fragment of its pathway.

- L-Lysine + H+ -> Cadaverine + CO2 in the cytosol. L-lysine carboxy-lyase (cadaverine-forming) (EC 4.1.1.18), encoded by SUU94707.1.
- 5-Oxopentanoate + H2O + NAD -> Glutarate + NADH + 2 H+ in the cytosol. glutarate-semialdehyde:NAD+ oxidoreductase (EC 1.2.1.20), encoded by SUU94853.1.
- 2-Oxo-6-aminocaproate -> delta1-Piperideine-2-carboxylate + H2O + H+ in the cytosol. 6-Amino-2-oxohexanoate cyclation, no gene assigned.